bin_19 (hariszaf/microbetag): Sulfur metabolism
Organism: an organism or community that the file does not name
3 reactions and 3 genes.
The model file names no subsystems; reactions are grouped by the subsystem or pathway that their identifiers have in BiGG, VMH, KEGG or MetaCyc, so a group may be only a fragment of its pathway.

reaction | equation | compartment | EC | gene rule | PMID
APSR: Adenosine 5'-phosphosulfate reductase; | Adenosine 5'-phosphosulfate + Reduced thioredoxin → AMP + 2 H+ + Sulfite + Oxidized thioredoxin | cytosol | 1.8.4.10 | bin_19_peg_1099 or bin_19_peg_1310 | -
TSULR3e: Thiosulfate Reductase | Oxidized glutathione + Hydrogen sulfide + Sulfite → 2 Reduced glutathione + Thiosulfate | cytosol | 2.8.1.3 | - | -
SULR2pp: Sulfite reductase (menaquinol) periplasmic | 2 H+ [periplasm] + 3 Menaquinol 8 [cytosol] + Sulfite [periplasm] → 3 H2O [periplasm] + Hydrogen sulfide [periplasm] + 3 Menaquinone 8 [cytosol] | several | - | bin_19_peg_2361 | -

Genes: bin_19_peg_1099, bin_19_peg_1310, bin_19_peg_2361